AGORA2 Pseudomonas putida H8234: Tetrahydrobiopterin metabolism
Organism: Pseudomonas putida H8234
4 reactions and 5 genes.
Reactions are grouped by the subsystem they have in other AGORA2 strains.

1. GTP Cyclohydrolase I (GTPCI), EC 3.5.4.16
   GTP + H2O -> 7,8-dihydroneopterin 3-triphosphate(4-) + Formate + H+  (cytoplasm)
   Genes: 1331671.3.1305_1.peg or 1331671.3.3915_1.peg or 1331671.3.6222_2.peg
   Rhea 17476; KEGG R00424; MetaNetX MNXR100453

2. Tetrahydrobiopterin-4A-Carbinolamine Dehydratase (THBPT4ACAMDASE)
   4a-hydroxytetrahydrobiopterin -> 6,7-dihydrobiopterin + H2O  (cytoplasm)
   Genes: L483_RS24050
   MetaNetX MNXR104802

3. 6, 7-Dihydropteridine Reductase (DHPR), EC 1.5.1.34
   6,7-dihydrobiopterin + H+ + NADH -> NAD+ + 5,6,7,8-tetrahydrobiopterin  (cytoplasm)
   Genes: L483_RS09835
   MetaNetX MNXR97436

4. NADPH:6, 7-Dihydropteridine Oxidoreductase Ec:1.5.1.34 (r0398)
   6,7-dihydrobiopterin + H+ + NADPH -> NADP+ + 5,6,7,8-tetrahydrobiopterin  (cytoplasm)
   Genes: L483_RS09835
   MetaNetX MNXR105334